EMBL GEMs Lactobacillus apis Hma11: Cofactor and Prosthetic Group Biosynthesis
Organism: Lactobacillus apis Hma11
37 reactions and 22 genes.
The model file names no subsystems; reactions are grouped by the subsystem or pathway that their identifiers have in BiGG, VMH, KEGG or MetaCyc, so a group may be only a fragment of its pathway.

1. 4-amino-2-methyl-5-phosphomethylpyrimidine synthetase
   5-amino-1-(5-phospho-D-ribosyl)imidazole + H2O + NAD+ => 4-Amino-2-methyl-5-phosphomethylpyrimidine + 2 Formate + 3 H+ + NADH  (cytosol)

2. Phosphomethylpyrimidine kinase, EC 2.7.4.7
   4-Amino-2-methyl-5-phosphomethylpyrimidine + ATP => 2-Methyl-4-amino-5-hydroxymethylpyrimidine diphosphate + ADP  (cytosol)
   Genes: WP_046307901.1

3. 2-Methyl-4-amino-5-hydroxymethylpyrimidine diphosphatase
   2-Methyl-4-amino-5-hydroxymethylpyrimidine diphosphate + H2O => 4-Amino-2-methyl-5-phosphomethylpyrimidine + H+ + Phosphate  (cytosol)
   Genes: WP_046306595.1

4. Thiamine-phosphate diphosphorylase, EC 2.5.1.3
   2-Methyl-4-amino-5-hydroxymethylpyrimidine diphosphate + 4-Methyl-5-(2-phosphoethyl)-thiazole + H+ => Diphosphate + Thiamin monophosphate  (cytosol)
   Genes: WP_046307901.1

5. Thiamine-phosphate kinase, EC 2.7.4.16
   ATP + Thiamin monophosphate => ADP + Thiamine diphosphate  (cytosol)

6. Acidphosphatase, EC 3.1.3.2
   2 H2O + Thiamine diphosphate => H+ + 2 Phosphate + Thiamin  (cytosol)

7. Dihydrofolate reductase, EC 1.5.1.3
   7,8-Dihydrofolate + H+ + NADPH <=> NADP+ + 5,6,7,8-Tetrahydrofolate  (cytosol)
   Genes: WP_046308125.1

8. 1-deoxy-D-xylulose 5-phosphate synthase, EC 2.2.1.7
   Glyceraldehyde 3-phosphate + H+ + Pyruvate => CO2 + 1-deoxy-D-xylulose 5-phosphate  (cytosol)
   Genes: WP_046305778.1

9. Thiazole phosphate synthesis
   ATP + L-Cysteine + 1-deoxy-D-xylulose 5-phosphate + L-Tyrosine => 4-Methyl-5-(2-phosphoethyl)-thiazole + L-Alanine + AMP + CO2 + H+ + H2O + Diphosphate + 4-Hydroxy-benzyl alcohol  (cytosol)

10. GTP diphosphokinase, EC 2.7.6.5
   ATP + GTP => AMP + Guanosine 3'-diphosphate 5'-triphosphate + H+  (cytosol)
   Genes: WP_046306441.1 or DKL56_RS04220

11. Guanosine 3'-diphosphate 5'-triphosphate 3'-diphosphatase, EC 3.1.7.2
   Guanosine 3'-diphosphate 5'-triphosphate + H2O => GTP + Diphosphate  (cytosol)

12. Hydroxyethylthiazole kinase, EC 2.7.1.50
   4-Methyl-5-(2-hydroxyethyl)-thiazole + ATP => 4-Methyl-5-(2-phosphoethyl)-thiazole + ADP + H+  (cytosol)

13. Hydroxymethylpyrimidine kinase (ATP), EC 2.7.1.49
   4-Amino-5-hydroxymethyl-2-methylpyrimidine + ATP => 4-Amino-2-methyl-5-phosphomethylpyrimidine + ADP + H+  (cytosol)
   Genes: WP_046307901.1

14. Isopentenyl-diphosphate D-isomerase, EC 5.3.3.2
   Isopentenyl diphosphate <=> Dimethylallyl diphosphate  (cytosol)
   Genes: WP_046306903.1

15. Dimethylallyltranstransferase, EC 2.5.1.1
   Dimethylallyl diphosphate + Isopentenyl diphosphate => Geranyl diphosphate + Diphosphate  (cytosol)
   Genes: WP_046307167.1

16. Geranyltranstransferase, EC 2.5.1.10
   Geranyl diphosphate + Isopentenyl diphosphate => Farnesyl diphosphate + Diphosphate  (cytosol)
   Genes: WP_046307167.1

17. Octaprenyl pyrophosphate synthase, EC 2.5.1.90
   Farnesyl diphosphate + 5 Isopentenyl diphosphate => All-trans-Octaprenyl diphosphate + 5 Diphosphate  (cytosol)

18. 1,4-dihydroxy-2-naphthoate octaprenyltransferase
   1,4-Dihydroxy-2-naphthoate + All-trans-Octaprenyl diphosphate => 2-Demethylmenaquinone 8 + CO2 + H+ + Diphosphate  (cytosol)

19. S-adenosylmethione:2-demethylmenaquinone methyltransferase
   2-Demethylmenaquinone 8 + S-Adenosyl-L-methionine => S-Adenosyl-L-homocysteine + H+ + Menaquinone 8  (cytosol)
   Genes: DKL56_RS06690

20. NAD diphosphatase, EC 3.6.1.9
   H2O + NAD+ => AMP + 2 H+ + NMN  (cytosol)
   Genes: WP_046306340.1

21. Nicotinamide-nucleotide adenylyltransferase, EC 2.7.7.18
   ATP + H+ + NMN => NAD+ + Diphosphate  (cytosol)
   Genes: WP_046306930.1 or WP_046307258.1

22. NAD kinase, EC 2.7.1.23
   ATP + NAD+ => ADP + H+ + NADP+  (cytosol)
   Genes: WP_046306442.1

23. NADP phosphatase, EC 3.1.3.-
   H2O + NADP+ => NAD+ + Phosphate  (cytosol)

24. NAD synthase (nh3), EC 6.3.1.5
   ATP + Deamino-NAD+ + Ammonium => AMP + H+ + NAD+ + Diphosphate  (cytosol)
   Genes: WP_046306125.1

25. Naphthoate synthase, EC 4.1.3.36
   O-Succinylbenzoyl-CoA => CoA + 1,4-Dihydroxy-2-naphthoate  (cytosol)

26. Pantothenate kinase, EC 2.7.1.33
   ATP + (R)-Pantothenate => D-4'-Phosphopantothenate + ADP + H+  (cytosol)
   Genes: WP_046305930.1

27. Phosphopantothenoylcysteine decarboxylase, EC 4.1.1.36
   N-((R)-4-Phosphopantothenoyl)-L-cysteine + H+ => CO2 + Pantetheine 4'-phosphate  (cytosol)

28. Pantetheine-phosphate adenylyltransferase, EC 2.7.7.3
   ATP + H+ + Pantetheine 4'-phosphate => Dephospho-CoA + Diphosphate  (cytosol)
   Genes: WP_046306766.1

29. Dephospho-CoA kinase, EC 2.7.1.24
   ATP + Dephospho-CoA => ADP + CoA + H+  (cytosol)
   Genes: WP_046307291.1

30. Riboflavin kinase, EC 2.7.1.26
   ATP + Riboflavin => ADP + FMN + H+  (cytosol)
   Genes: WP_046307034.1

31. FMN adenylyltransferase, EC 2.7.7.2
   ATP + FMN + H+ => FAD + Diphosphate  (cytosol)
   Genes: WP_046307034.1

32. FMN reductase, EC 1.5.1.42
   FMN + H+ + NADH => Reduced FMN + NAD+  (cytosol)
   Genes: WP_046305957.1

33. FMN reductase, EC 1.5.1.39
   FMN + H+ + NADPH => Reduced FMN + NADP+  (cytosol)
   Genes: WP_046305957.1

34. Hypothetical enyme, EC 3.1.3.74
   H2O + Pyridoxamine 5'-phosphate => Phosphate + Pyridoxamine  (cytosol)
   Genes: WP_046306162.1

35. Pyridoxamine kinase, EC 2.7.1.35
   ATP + Pyridoxamine => ADP + H+ + Pyridoxamine 5'-phosphate  (cytosol)

36. Pyridoxal kinase, EC 2.7.1.35
   ATP + Pyridoxal => ADP + H+ + Pyridoxal 5'-phosphate  (cytosol)

37. Pyridoxal 5-phosphate phosphatase, EC 3.1.3.74
   H2O + Pyridoxal 5'-phosphate => Phosphate + Pyridoxal  (cytosol)
   Genes: WP_046306162.1 or DKL56_RS02795 or WP_046306595.1 or WP_046308056.1